Drug metabolism - cytochrome P450 in Orientia tsutsugamushi
Subsystem of 784.27 (emmamglass/Bacterial_Pathogens_GENRE_Database), a genome-scale metabolic model of Orientia tsutsugamushi. It holds 7 reactions and 3 genes.
The model file names no subsystems; reactions are grouped by the subsystem or pathway that their identifiers have in BiGG, VMH, KEGG or MetaCyc, so a group may be only a fragment of its pathway.
Identifiers like ots:OTBS_1589 are KEGG genes, often of other species, which seem to stand in for this genome's matching genes.

reaction | equation | compartment | EC | gene rule | PMID
rxn11808_c: 4-Glutathionyl Cyclophosphamide Hydrolase | Aldophosphamide + GSH ⇌ 4-Glutathionyl cyclophosphamide + H2O | cytosol | 2.5.1.18 | ots:OTBS_1589 | -
rxn11834_c: 2-phenyl-1,3-propanediol monocarbamate:NAD+ oxidoreductase | 2-Phenyl-1,3-propanediol monocarbamate + NAD ⇌ 3-Carbamoyl-2-phenylpropionaldehyde + NADH + H+ | cytosol | 1.1.1.1 | rpc:RPC_2107 | -
rxn11838_c: 4-hydroxy-5-phenyltetrahydro-1,3-oxazin-2-one:NAD+ oxidoreductase | 4-Hydroxy-5-phenyltetrahydro-1,3-oxazin-2-one + NAD → 5-Phenyl-1,3-oxazinane-2,4-dione + NADH + H+ | cytosol | 1.1.1.1 | rpc:RPC_2107 | -
rxn11809_c: alcophosphamide:NAD+ oxidoreductase | NADH + H+ + Aldophosphamide ⇌ Alcophosphamide + NAD | cytosol | 1.1.1.1 | rpc:RPC_2107 | -
rxn12039_c: Demethylcitalopram:Oxygen Oxidoreductase(Deaminating)(Flavin-Containing) | Demethylcitalopram + H2O + O2 → Methanamine + Citalopram aldehyde + H2O2 | cytosol | 1.4.3.4 | halc:EY643_07630 | -
rxn12038_c: Citalopram:oxygen oxidoreductase(deaminating)(flavin-containing) | Citalopram + H2O + O2 ⇌ (CH3)2NH + H2O2 + Citalopram aldehyde | cytosol | 1.4.3.4 | halc:EY643_07630 | -
rxn11875_c: Didemethylcitalopram:Oxygen Oxidoreductase(Deaminating)(Flavin-Containing) | Didemethylcitalopram + H2O + O2 → NH3 + H2O2 + Citalopram aldehyde | cytosol | 1.4.3.4 | halc:EY643_07630 | -

Genes: ots:OTBS_1589, rpc:RPC_2107, halc:EY643_07630